output_orthofinder_from_sf301 (PaulineGHG/aucomana): TCA cycle VII (acetate-producers)
Organism: an organism or community that the file does not name
5 reactions and 7 genes.

1. citrate synthase
   acetyl-CoA + H2O + oxaloacetate => citrate + coenzyme A + H+  (cytosol)
   Genes: c0796

2. aconitate hydrase B
   citrate <=> cis-aconitate + H2O  (cytosol)
   Genes: (c0147) or (c1745)

3. cis-aconitate hydratase
   cis-aconitate + H2O <=> D-threo-isocitrate  (cytosol)
   Genes: (c0147) or (c1745)

4. isocitrate dehydrogenase
   D-threo-isocitrate + NADP+ <=> 2-oxoglutarate + CO2 + NADPH  (cytosol)
   Genes: c1517

5. fumarase B, fumarate hydratase Class I
   (S)-malate <=> H2O + fumarate  (cytosol)
   Genes: (c2004) or (c2003) or (c5127)

Genes: c0147, c1745, c0796, c2004, c2003, c5127, c1517